Aflatoxin biosynthesis in Chlamydia trachomatis serovar E (strain E/11023)
Subsystem of Path2Models BMID000000142764, a genome-scale metabolic model of Chlamydia trachomatis serovar E (strain E/11023). It holds 1 reaction and 4 genes.
The model assigns no subsystems; reactions are grouped by the KEGG pathway of their KEGG reaction, so a group may be only a fragment of its pathway. Arrows are two-way because the pipeline did not curate directions.

- H(+) + malonyl-CoA(5-) + ADP + phosphate <=> acetyl-CoA(4-) + ATP + bicarbonate in the intracellular. Acetyl-CoA:carbon-dioxide ligase (ADP-forming) (EC 6.4.1.2), encoded by E11023_00640 or E11023_00645 or E11023_01370 or E11023_01515.

Genes: E11023_00640, E11023_00645, E11023_01370, E11023_01515